created_PA14_for_model_polisher (Linelili/Creation_Pipeline): Glycerophospholipid metabolism
Organism: Pseudomonas aeruginosa UCBPP-PA14
67 reactions and 24 genes.

reaction | equation | compartment | EC | gene rule | PMID
GPDDA4: Glycerophosphodiester phosphodiesterase (Glycerophosphoglycerol) | H2O + Glycerophosphoglycerol -> Glycerol-3-phosphate + Glycerol | cytosol | 3.1.4.46 | PA14_34250 or PA14_04550 | -
G3PD: sn-Glycerol-3-phosphate(acceptor) 2-oxidoreductase | FAD + Glycerol-3-phosphate <-> Glycerone-phosphate + FADH2 | cytosol | 1.1.99.5 | PA14_17930 or PA14_24950 | -
G3PD1: glycerol-3-phosphate dehydrogenase (NAD) | NADH + H+ + Glycerone-phosphate -> NAD + Glycerol-3-phosphate | cytosol | 1.1.1.261, 1.1.1.94 | PA14_43640 | -
rxn13815: CDPdiacylglycerol:sn-glycerol-3-phosphate 3-phosphatidyltransferase reversible | Glycerol-3-phosphate + 0.02 CDP-diacylglycerol -> CMP + H+ + 0.02 Phosphatidylglycerophosphate | cytosol | 2.7.8.5 | PA14_30670 | -
rxn13887: Phosphatidylglycerophosphate phosphohydrolase | H2O + 0.02 Phosphatidylglycerophosphate -> Phosphate + 0.02 Phosphatidylglycerol | cytosol | 3.1.3.27 | PA14_11470 | -
rxn13817: cardiolipin synthetase | 0.02 CDP-diacylglycerol + 0.02 Phosphatidylglycerol -> CMP + H+ + 0.02 Cardiolipin | cytosol | 2.7.8.- | PA14_36690 | -
rxn13818: cardiolipin synthase reversible | 0.04 Phosphatidylglycerol -> Glycerol + 0.02 Cardiolipin | cytosol | 2.7.8.- | PA14_71220 | -
CLPNS160pp: Cardiolipin synthase (n-C16:0) | 2 Phosphatidylglycerol dihexadecanoyl <-> Glycerol + cardiolipin tetrahexadecanoyl | cytosol | 2.7.8.- | PA14_36690 or PA14_71220 | -
CLPNS161pp: Cardiolipin synthase (n-C16:1) | 2 Phosphatidylglycerol dihexadec-9-enoyl <-> Glycerol + cardiolipin tetrahexadec-9-enoyl | cytosol | 2.7.8.- | PA14_36690 or PA14_71220 | -
CLPNS180pp: Cardiolipin synthase (n-C18:0) | 2 Phosphatidylglycerol dioctadecanoyl <-> Glycerol + cardiolipin tetraoctadecanoyl | cytosol | 2.7.8.- | PA14_36690 or PA14_71220 | -
CLPNS181pp: Cardiolipin synthase (n-C18:1) | 2 Phosphatidylglycerol dioctadec-11-enoyl <-> Glycerol + cardiolipin tetraoctadec-11-enoyl | cytosol | 2.7.8.- | PA14_36690 or PA14_71220 | -
rxn06079: Phosphatidylglycerol cholinephosphohydrolase | H2O + Phosphatidylglycerol -> Glycerol-3-phosphate + 1,2-Diacyl-sn-glycerol | cytosol | 3.1.4.3 | PA14_21110 or PA14_53360 | -
PGSA120: Phosphatidylglycerol synthase (n-C120) | Glycerol-3-phosphate + CDP-1,2-didodecanoylglycerol <-> CMP + Phosphatidylglycerophosphate didodecanoyl | cytosol | 2.7.8.5 | PA14_30670 | -
PGPP120pp: phosphatidylglycerol phosphate phosphatase (n-C140) | H2O + Phosphatidylglycerophosphate didodecanoyl -> Phosphate + H+ + Phosphatidylglycerol didodecanoyl | cytosol | 3.1.3.27 | PA14_11470 | -
PGSA140: Phosphatidylglycerol synthase (n-C140) | Glycerol-3-phosphate + CDP-1,2-ditetradecanoylglycerol <-> CMP + Phosphatidylglycerophosphate ditetradecanoyl | cytosol | 2.7.8.5 | PA14_30670 | -
PGPP140pp: phosphatidylglycerol phosphate phosphatase (n-C140) | H2O + Phosphatidylglycerophosphate ditetradecanoyl -> Phosphate + H+ + Phosphatidylglycerol ditetradecanoyl | cytosol | 3.1.3.27 | PA14_11470 | -
PGSA141: Phosphatidylglycerol synthase (n-C141) | Glycerol-3-phosphate + CDP-1,2-ditetradec-7-enoylglycerol <-> CMP + Phosphatidylglycerophosphate ditetradec-7-enoyl | cytosol | 2.7.8.5 | PA14_30670 | -
PGPP141pp: phosphatidylglycerol phosphate phosphatase (n-C141) | H2O + Phosphatidylglycerophosphate ditetradec-7-enoyl -> Phosphate + H+ + Phosphatidylglycerol ditetradec-7-enoyl | cytosol | 3.1.3.27 | PA14_11470 | -
PGSA160: Phosphatidylglycerol synthase (n-C160) | Glycerol-3-phosphate + CDP-1,2-dihexadecanoylglycerol <-> CMP + Phosphatidylglycerophosphate dihexadecanoyl | cytosol | 2.7.8.5 | PA14_30670 | -
PGPP160pp: phosphatidylglycerol phosphate phosphatase (n-C160) | H2O + Phosphatidylglycerophosphate dihexadecanoyl -> Phosphate + H+ + Phosphatidylglycerol dihexadecanoyl | cytosol | 3.1.3.27 | PA14_11470 | -
PGSA161: Phosphatidylglycerol synthase (n-C161) | Glycerol-3-phosphate + CDP-1,2-dihexadec-9-enoylglycerol <-> CMP + Phosphatidylglycerophosphate dihexadec-9-enoyl | cytosol | 2.7.8.5 | PA14_30670 | -
PGPP161pp: phosphatidylglycerol phosphate phosphatase (n-C161) | H2O + Phosphatidylglycerophosphate dihexadec-9-enoyl -> Phosphate + H+ + Phosphatidylglycerol dihexadec-9-enoyl | cytosol | 3.1.3.27 | PA14_11470 | -
PGSA180: Phosphatidylglycerol synthase (n-C180) | Glycerol-3-phosphate + CDP-1,2-dioctadecanoylglycerol <-> CMP + Phosphatidylglycerophosphate dioctadecanoyl | cytosol | 2.7.8.5 | PA14_30670 | -
PGPP180pp: phosphatidylglycerol phosphate phosphatase (n-C180) | H2O + Phosphatidylglycerophosphate dioctadecanoyl -> Phosphate + H+ + Phosphatidylglycerol dioctadecanoyl | cytosol | 3.1.3.27 | PA14_11470 | -
PGSA181: Phosphatidylglycerol synthase (n-C181) | Glycerol-3-phosphate + CDP-1,2-dioctadec-11-enoylglycerol <-> CMP + Phosphatidylglycerophosphate dioctadec-11-enoyl | cytosol | 2.7.8.5 | PA14_30670 | -
PGPP181pp: phosphatidylglycerol phosphate phosphatase (n-C181) | H2O + Phosphatidylglycerophosphate dioctadec-11-enoyl -> Phosphate + H+ + Phosphatidylglycerol dioctadec-11-enoyl | cytosol | 3.1.3.27 | PA14_11470 | -
rxn05901: acyl-CoA:sn-glycerol-3-phosphate 1-O-acyltransferase | Glycerol-3-phosphate + Acyl-CoA -> CoA + 2-Lysophosphatidate | cytosol | 2.3.1.15 | PA14_07580 or PA14_14860 or PA14_25640 | -
rxn06140: acyl-CoA:1-acyl-sn-glycerol-3-phosphate 2-O-acyltransferase | Acyl-CoA + 2-Lysophosphatidate -> CoA + 1,2-diacyl-sn-glycerol 3-phosphate | cytosol | 2.3.1.51 | PA14_00060 | -
rxn13889: phosphatidate cytidylyltransferase reversible | CTP + H+ + 0.02 1,2-diacyl-sn-glycerol 3-phosphate <-> PPi + 0.02 CDP-diacylglycerol | cytosol | 2.7.7.41 | PA14_17120 | -
rPY00214: phosphatidylcholine synthase | Choline + CDP-diacylglycerol -> CMP + Lecithin | cytosol | 2.7.8.24 | PA14_14110 | -
rPY00215: phospholipase D | H2O + Lecithin -> Choline + 1,2-diacyl-sn-glycerol 3-phosphate | cytosol | 3.1.4.4 | PA14_18970 | -
DASYN_EC: CTP:phosphatidate cytidyltransferase | CTP + 1,2-diacyl-sn-glycerol 3-phosphate -> PPi + CDP-diacylglycerol | cytosol | 2.7.7.41 | PA14_17120 or PA14_31760 | -
rxn05964: Phosphatidylcholine cholinephosphohydrolase | H2O + Lecithin -> Phosphocholine + 1,2-Diacyl-sn-glycerol | cytosol | 3.1.4.3 | PA14_21110 or PA14_53360 | -
rxn04684: Phosphocholine phosphohydrolase | H2O + Phosphocholine -> Phosphate + Choline | cytosol | 3.1.3.75 | PA14_69870 | -
G3PD2: glycerol-3-phosphate dehydrogenase (NADP) | NADPH + H+ + Glycerone-phosphate -> NADP + Glycerol-3-phosphate | cytosol | 1.1.1.261, 1.1.1.94 | PA14_43640 | -
rPY00184: Cardiolipin synthase (n-C16:0 16:1) | 2 pg160161 -> clpn160161 + Glycerol | cytosol | 2.7.8.- | PA14_36690 or PA14_71220 | -
rPY00183: Cardiolipin synthase (n-C18:0 18:1) | 2 pg180181 -> clpn180181 + Glycerol | cytosol | 2.7.8.- | PA14_36690 or PA14_71220 | -
GPDDA2: Glycerophosphodiester phosphodiesterase (Glycerophosphoethanolamine) | H2O + Glycerophosphoethanolamine -> Glycerol-3-phosphate + Aminoethanol | cytosol | 3.1.4.2, 3.1.4.46 | PA14_04550 | -
rxn00539: Ethanolamine ammonia-lyase | Aminoethanol -> NH3 + Acetaldehyde | cytosol | 4.3.1.7 | PA14_11770 and PA14_11760 | -
GPDDA1: Glycerophosphodiester phosphodiesterase (sn-Glycero-3-phosphocholine) | H2O + Glycerophosphocholine -> Glycerol-3-phosphate + Choline | cytosol | 3.1.4.2, 3.1.4.46 | PA14_04550 | -
PSSA120: Phosphatidylserine syntase (n-C120) | L-Serine + CDP-1,2-didodecanoylglycerol -> CMP + H+ + phosphatidylserine didodecanoyl | cytosol | 2.7.8.8 | PA14_62120 | -
PSD120: Phosphatidylserine decarboxylase (n-C120) | 2 H+ + phosphatidylserine didodecanoyl <-> CO2 + phosphatidylethanolamine didodecanoyl | cytosol | 4.1.1.65 | PA14_65500 | -
PSSA140: Phosphatidylserine syntase (n-C140) | L-Serine + CDP-1,2-ditetradecanoylglycerol -> CMP + H+ + phosphatidylserine ditetradecanoyl | cytosol | 2.7.8.8 | PA14_62120 | -
PSD140: Phosphatidylserine decarboxylase (n-C140) | 2 H+ + phosphatidylserine ditetradecanoyl <-> CO2 + phosphatidylethanolamine ditetradecanoyl | cytosol | 4.1.1.65 | PA14_65500 | -
PSSA141: Phosphatidylserine syntase (n-C141) | L-Serine + CDP-1,2-ditetradec-7-enoylglycerol -> CMP + H+ + phosphatidylserine ditetradec-7-enoyl | cytosol | 2.7.8.8 | PA14_62120 | -
PSD141: Phosphatidylserine decarboxylase (n-C141) | 2 H+ + phosphatidylserine ditetradec-7-enoyl <-> CO2 + phosphatidylethanolamine ditetradec-7-enoyl | cytosol | 4.1.1.65 | PA14_65500 | -
PSSA160: Phosphatidylserine syntase (n-C160) | L-Serine + CDP-1,2-dihexadecanoylglycerol -> CMP + H+ + phosphatidylserine dihexadecanoyl | cytosol | 2.7.8.8 | PA14_62120 | -
PSD160: Phosphatidylserine decarboxylase (n-C160) | 2 H+ + phosphatidylserine dihexadecanoyl <-> CO2 + phosphatidylethanolamine dihexadecanoyl | cytosol | 4.1.1.65 | PA14_65500 | -
PSSA161: Phosphatidylserine syntase (n-C161) | L-Serine + CDP-1,2-dihexadec-9-enoylglycerol -> CMP + H+ + phosphatidylserine dihexadec-9-enoyl | cytosol | 2.7.8.8 | PA14_62120 | -
PSD161: Phosphatidylserine decarboxylase (n-C161) | 2 H+ + phosphatidylserine dihexadec-9-enoyl <-> CO2 + phosphatidylethanolamine dihexadec-9enoyl | cytosol | 4.1.1.65 | PA14_65500 | -
PSSA180: Phosphatidylserine syntase (n-C180) | L-Serine + CDP-1,2-dioctadecanoylglycerol -> CMP + H+ + phosphatidylserine dioctadecanoyl | cytosol | 2.7.8.8 | PA14_62120 | -
PSD180: Phosphatidylserine decarboxylase (n-C180) | 2 H+ + phosphatidylserine dioctadecanoyl <-> CO2 + phosphatidylethanolamine dioctadecanoyl | cytosol | 4.1.1.65 | PA14_65500 | -
PSSA181: Phosphatidylserine syntase (n-C181) | L-Serine + CDP-1,2-dioctadec-11-enoylglycerol -> CMP + H+ + phosphatidylserine dioctadec-11-enoyl | cytosol | 2.7.8.8 | PA14_62120 | -
PSD181: Phosphatidylserine decarboxylase (n-C181) | 2 H+ + phosphatidylserine dioctadec-11-enoyl <-> CO2 + phosphatidylethanolamine dioctadec-11-enoyl | cytosol | 4.1.1.65 | PA14_65500 | -
rxn10233: anteisoheptadecanoyl-phosphatidylserine decarboxylase | 2 H+ + Dianteisoheptadecanoylphosphatidylserine <-> CO2 + Dianteisoheptadecanoylphosphatidylethanolamine | cytosol | 4.1.1.65 | PA14_65500 | -
rxn10236: anteisopentadecanoyl-phosphatidylserine decarboxylase | 2 H+ + Dianteisopentadecanoylphosphatidylserine <-> CO2 + Dianteisopentadecanoylphosphatidylethanolamine | cytosol | 4.1.1.65 | PA14_65500 | -
rxn10232: isoheptadecanoyl-phosphatidylserine decarboxylase | 2 H+ + Diisoheptadecanoylphosphatidylserine <-> CO2 + Diisoheptadecanoylphosphatidylethanolamine | cytosol | 4.1.1.65 | PA14_65500 | -
rxn10237: isohexadecanoyl-phosphatidylserine decarboxylase | 2 H+ + Diisohexadecanoylphosphatidylserine <-> CO2 + Diisohexadecanoylphosphatidylethanolamine | cytosol | 4.1.1.65 | PA14_65500 | -
rxn10235: isopentadecanoyl-phosphatidylserine decarboxylase | 2 H+ + Diisopentadecanoylphosphatidylserine <-> CO2 + Diisopentadecanoylphosphatidylethanolamine | cytosol | 4.1.1.65 | PA14_65500 | -
rxn10234: isotetradecanoyl-phosphatidylserine decarboxylase | 2 H+ + Diisotetradecanoylphosphatidylserine <-> CO2 + Diisotetradecanoylphosphatidylethanolamine | cytosol | 4.1.1.65 | PA14_65500 | -
rxn13894: phosphatidylserine decarboxylase | 0.02 ps_BS -> CO2 + 0.02 Phosphatidylethanolamine | cytosol | 4.1.1.65 | PA14_65500 | -
rxn06087: Phosphatidylethanolamine ethanolaminephosphohydrolase | H2O + Phosphatidylethanolamine -> Phosphoethanolamine + 1,2-Diacyl-sn-glycerol | cytosol | 3.1.4.3 | PA14_21110 or PA14_53360 | -
rxn00538: ethanolamine-phosphate phosphate-lyase (deaminating; acetaldehyde-forming) | H2O + Phosphoethanolamine -> Phosphate + NH3 + Acetaldehyde | cytosol | 4.2.3.2 | - | -
rPY00165: Phosphatidylserine decarboxylase (n-C16:0 16:1) | ps160161 + H+ -> pe160161 + CO2 | cytosol | 4.1.1.65 | PA14_65500 | -
rPY00170: Phosphatidylserine decarboxylase (n-C18:0 18:1) | ps180181 + H+ -> pe180181 + CO2 | cytosol | 4.1.1.65 | PA14_65500 | -
rxn05829: Acid:CoA ligase (AMP-forming) | ATP + CoA + Carboxylic acid -> PPi + AMP + Acyl-CoA | cytosol | 6.2.1.2 | - | -
rxn05824: Acyl-CoA hydrolase | H2O + Acyl-CoA -> CoA + Carboxylic acid | cytosol | 3.1.2.20 | - | -

Genes: PA14_17930, PA14_24950, PA14_43640, PA14_34250, PA14_04550, PA14_36690, PA14_71220, PA14_11770, PA14_11760, PA14_30670, PA14_18970, PA14_17120, PA14_14110, PA14_11470, PA14_62120, PA14_65500, PA14_21110, PA14_53360, PA14_07580, PA14_14860, PA14_25640, PA14_00060, PA14_31760, PA14_69870